A KEGG organism pathway
Organism: Nostoc sp. UHCC 0926 (Prokaryotes > Bacteria > Cyanobacteriota > Nostoc)
Projected from a reference pathway through KEGG orthologs, so not all of it need apply to this organism.
Only part of this genome's gene assignments is listed here. (part 2 of 4)

Reaction sequence 15:
(3) From the substrate of step 1: Octanoyl-[acp] <=> [Glycine cleavage system H]-N6-octanoyl-L-lysine. Octanoyl-[acp] + Glycine cleavage system H <=> [Glycine cleavage system H]-N6-octanoyl-L-lysine + Acyl-carrier protein (R12428, EC 2.3.1.181). Catalysed by lipoyl(octanoyl) transferase: lipB.
(4) [Glycine cleavage system H]-N6-octanoyl-L-lysine <=> Dihydrolipoylprotein. [Glycine cleavage system H]-N6-octanoyl-L-lysine + [Fe-S] cluster scaffold protein carrying a [4Fe-4S]2+ cluster + 2 S-Adenosyl-L-methionine + 2 Reduced [2Fe-2S] ferredoxin + 8 H+ <=> Dihydrolipoylprotein + [Fe-S] cluster scaffold protein + 2 Hydrogen sulfide + 4 Fe2+ + 2 L-Methionine + 2 5'-Deoxyadenosine + 2 Oxidized [2Fe-2S] ferredoxin (R12424, EC 2.8.1.8). Catalysed by lipoyl synthase: lipA.

Reaction sequence 16 (genes listed for only part of it):
(1) Ammonia <=> L-Glutamine. ATP + L-Glutamate + Ammonia <=> ADP + Orthophosphate + L-Glutamine (R00253, EC 6.3.1.2). Catalysed by glutamine synthetase: glnA (PQG02_10385).
(2) L-Glutamine <=> Carbamoyl phosphate. 2 ATP + L-Glutamine + HCO3- + H2O <=> 2 ADP + Orthophosphate + L-Glutamate + Carbamoyl phosphate (R00575, EC 6.3.5.5). Catalysed by carbamoyl-phosphate synthase large subunit: carB (PQG02_02945); carbamoyl-phosphate synthase small subunit: carA (PQG02_18295).
(3) Carbamoyl phosphate <=> L-Citrulline. Carbamoyl phosphate + L-Ornithine <=> Orthophosphate + L-Citrulline (R01398, EC 2.1.3.3). Catalysed by ornithine carbamoyltransferase: argF (PQG02_14680).
(4) L-Citrulline <=> N-(L-Arginino)succinate. Reaction R01954.
(5) N-(L-Arginino)succinate <=> L-Arginine. N-(L-Arginino)succinate <=> Fumarate + L-Arginine (R01086, EC 4.3.2.1). Catalysed by argininosuccinate lyase: argH (PQG02_02770).
(6) L-Arginine <=> CO2 + Ammonia. Reaction R13308.

Reaction sequence 17 (genes listed for only part of it):
(1) IMP <=> N6-(1,2-Dicarboxyethyl)-AMP. Reaction R01135.
(2) N6-(1,2-Dicarboxyethyl)-AMP <=> AMP. N6-(1,2-Dicarboxyethyl)-AMP <=> Fumarate + AMP (R01083, EC 4.3.2.2). Catalysed by adenylosuccinate lyase: purB.
(3) AMP <=> ADP. ATP + AMP <=> 2 ADP (R00127, EC 2.7.4.3). Catalysed by adenylate kinase: PQG02_24930.
(4) ADP <=> ATP. ATP + NDP <=> ADP + Nucleoside triphosphate (R00331, EC 2.7.4.6). Catalysed by nucleoside-diphosphate kinase: ndk (PQG02_12355).

Reaction sequence 18 (genes listed for only part of it):
(1) Oxaloacetate + Acetyl-CoA <=> Citrate. Reaction R00351.
(2) Citrate <=> Isocitrate. Citrate <=> cis-Aconitate + H2O (R01325, EC 4.2.1.3). Catalysed by aconitate hydratase 2 / 2-methylisocitrate dehydratase: acnB (PQG02_26600). Then: Isocitrate <=> cis-Aconitate + H2O (R01900, EC 4.2.1.3). Catalysed by aconitate hydratase 2 / 2-methylisocitrate dehydratase: acnB. Alternatively: Citrate <=> Isocitrate (R01324, EC 4.2.1.3). Catalysed by aconitate hydratase 2 / 2-methylisocitrate dehydratase: acnB.
(3) Isocitrate <=> 2-Oxoglutarate. Reaction R01899 then R00268 or R00267 or R00709.

Reaction sequence 19 (genes listed for only part of it):
(1) 3-Methyl-2-oxobutanoic acid + Acetyl-CoA <=> alpha-Isopropylmalate. Reaction R01213.
(2) alpha-Isopropylmalate => (2R,3S)-3-Isopropylmalate. alpha-Isopropylmalate <=> 2-Isopropylmaleate + H2O (R03968, EC 4.2.1.33). Catalysed by 3-isopropylmalate/(R)-2-methylmalate dehydratase large subunit: leuC (PQG02_02450); 3-isopropylmalate/(R)-2-methylmalate dehydratase small subunit: leuD (PQG02_02445). Then: (2R,3S)-3-Isopropylmalate <=> 2-Isopropylmaleate + H2O (R04001, EC 4.2.1.33). Catalysed by 3-isopropylmalate/(R)-2-methylmalate dehydratase large subunit: leuC; 3-isopropylmalate/(R)-2-methylmalate dehydratase small subunit: leuD.
(3) (2R,3S)-3-Isopropylmalate <=> 4-Methyl-2-oxopentanoate. (2R,3S)-3-Isopropylmalate + NAD+ <=> (2S)-2-Isopropyl-3-oxosuccinate + NADH + H+ (R04426, EC 1.1.1.85). Catalysed by 3-isopropylmalate dehydrogenase: leuB (PQG02_30360). Then: 4-Methyl-2-oxopentanoate + CO2 <=> (2S)-2-Isopropyl-3-oxosuccinate (R01652). Non-enzymatic.

Reaction sequence 20:
(1) L-Serine <=> O-Acetyl-L-serine. L-Serine + Acetyl-CoA <=> O-Acetyl-L-serine + CoA (R00586, EC 2.3.1.30). Catalysed by serine O-acetyltransferase: cysE (PQG02_09305), cysE (PQG02_12900), cysE (PQG02_17820).
(2) O-Acetyl-L-serine + Hydrogen sulfide <=> L-Cysteine. O-Acetyl-L-serine + Hydrogen sulfide <=> L-Cysteine + Acetate (R00897, EC 2.5.1.47). Catalysed by cysteine synthase: cysK (PQG02_09780), cysK (PQG02_15065).

Reaction sequence 21 (genes listed for only part of it):
(1) L-Glutamate <=> L-Glutamyl 5-phosphate. ATP + L-Glutamate <=> ADP + L-Glutamyl 5-phosphate (R00239, EC 2.7.2.11). Catalysed by glutamate 5-kinase: proB (PQG02_09875).
(2) L-Glutamyl 5-phosphate <=> L-Glutamate 5-semialdehyde. Reaction R03313.
(3) L-Glutamate 5-semialdehyde <=> (S)-1-Pyrroline-5-carboxylate. L-Glutamate 5-semialdehyde <=> (S)-1-Pyrroline-5-carboxylate + H2O (R03314). Non-enzymatic.
(4) (S)-1-Pyrroline-5-carboxylate <=> L-Proline. L-Proline + NADP+ <=> (S)-1-Pyrroline-5-carboxylate + NADPH + H+ (R01251, EC 1.5.1.2). Catalysed by pyrroline-5-carboxylate reductase: proC (PQG02_24760).

Reaction sequence 22 (genes listed for only part of it):
(1) D-Glucose 1-phosphate <=> dTDP-glucose. Reaction R02328.
(2) dTDP-glucose <=> dTDP-4-oxo-6-deoxy-D-glucose. dTDP-glucose <=> dTDP-4-oxo-6-deoxy-D-glucose + H2O (R06513, EC 4.2.1.46). Catalysed by dTDP-glucose 4,6-dehydratase: rfbB (PQG02_01090).
(3) dTDP-4-oxo-6-deoxy-D-glucose <=> dTDP-4-dehydro-beta-L-rhamnose (R06514, EC 5.1.3.13). Catalysed by dTDP-4-dehydrorhamnose 3,5-epimerase: rfbC (PQG02_14975), rfbC (PQG02_28440).
(4) dTDP-4-dehydro-beta-L-rhamnose <=> dTDP-L-rhamnose. Reaction R02777.

Reaction sequence 23:
(1) L-Proline <=> (S)-1-Pyrroline-5-carboxylate. L-Proline + Quinone <=> (S)-1-Pyrroline-5-carboxylate + Hydroquinone (R01253, EC 1.5.5.2). Catalysed by RHH-type transcriptional regulator, proline utilization regulon repressor / proline dehydrogenase / delta 1-pyrroline-5-carboxylate dehydrogenase: pruA (PQG02_21820).
(2) (S)-1-Pyrroline-5-carboxylate <=> L-Glutamate 5-semialdehyde. L-Glutamate 5-semialdehyde <=> (S)-1-Pyrroline-5-carboxylate + H2O (R03314). Non-enzymatic.
(3) L-Glutamate 5-semialdehyde <=> L-Glutamate. L-Glutamate 5-semialdehyde + NADP+ + H2O <=> L-Glutamate + NADPH + H+ (R13148, EC 1.2.1.88). Catalysed by RHH-type transcriptional regulator, proline utilization regulon repressor / proline dehydrogenase / delta 1-pyrroline-5-carboxylate dehydrogenase: pruA.

Reaction sequence 24 (genes listed for only part of it):
(1) Pyruvate <=> (S)-2-Acetolactate. (S)-2-Acetolactate + CO2 <=> 2 Pyruvate (R00226, EC 2.2.1.6). Catalysed by acetolactate synthase I/II/III large subunit: PQG02_19205; acetolactate synthase I/III small subunit: ilvN.
(2) (S)-2-Acetolactate <=> 3-Hydroxy-3-methyl-2-oxobutanoic acid (R05071, EC 1.1.1.86). Catalysed by ketol-acid reductoisomerase: ilvC (PQG02_12540).
(3) 3-Hydroxy-3-methyl-2-oxobutanoic acid => (R)-2,3-Dihydroxy-3-methylbutanoate. (R)-2,3-Dihydroxy-3-methylbutanoate + NADP+ <=> 3-Hydroxy-3-methyl-2-oxobutanoic acid + NADPH + H+ (R04440, EC 1.1.1.86). Catalysed by ketol-acid reductoisomerase: ilvC.
  Alternative to steps 2-3: (S)-2-Acetolactate => (R)-2,3-Dihydroxy-3-methylbutanoate. (R)-2,3-Dihydroxy-3-methylbutanoate + NADP+ <=> (S)-2-Acetolactate + NADPH + H+ (R04439, EC 1.1.1.86). Catalysed by ketol-acid reductoisomerase: ilvC.
(4) (R)-2,3-Dihydroxy-3-methylbutanoate <=> 3-Methyl-2-oxobutanoic acid. (R)-2,3-Dihydroxy-3-methylbutanoate <=> 3-Methyl-2-oxobutanoic acid + H2O (R04441, EC 4.2.1.9). Catalysed by dihydroxy-acid dehydratase: ilvD (PQG02_23615).
(5) 3-Methyl-2-oxobutanoic acid <=> L-Valine. Reaction R01214.
(6) New starting compound: 2-Oxobutanoate <=> (S)-2-Aceto-2-hydroxybutanoate. Pyruvate + 2-Oxobutanoate <=> (S)-2-Aceto-2-hydroxybutanoate + CO2 (R08648, EC 2.2.1.6). Catalysed by acetolactate synthase I/II/III large subunit: PQG02_19205; acetolactate synthase I/III small subunit: ilvN.
(7) (S)-2-Aceto-2-hydroxybutanoate <=> (R)-3-Hydroxy-3-methyl-2-oxopentanoate (R05069, EC 1.1.1.86). Catalysed by ketol-acid reductoisomerase: ilvC.
(8) (R)-3-Hydroxy-3-methyl-2-oxopentanoate => (R)-2,3-Dihydroxy-3-methylpentanoate. (R)-2,3-Dihydroxy-3-methylpentanoate + NADP+ <=> (R)-3-Hydroxy-3-methyl-2-oxopentanoate + NADPH + H+ (R05068, EC 1.1.1.86). Catalysed by ketol-acid reductoisomerase: ilvC.
(9) (R)-2,3-Dihydroxy-3-methylpentanoate <=> (S)-3-Methyl-2-oxopentanoic acid. (R)-2,3-Dihydroxy-3-methylpentanoate <=> (S)-3-Methyl-2-oxopentanoic acid + H2O (R05070, EC 4.2.1.9). Catalysed by dihydroxy-acid dehydratase: ilvD.
(10) (S)-3-Methyl-2-oxopentanoic acid <=> L-Isoleucine. Reaction R02199.

Reaction sequence 25 (genes listed for only part of it):
(1) GTP <=> Formamidopyrimidine nucleoside triphosphate. Reaction R00428 (folE), as in step 1 of reaction sequence 7.
(2) Formamidopyrimidine nucleoside triphosphate <=> 2,5-Diaminopyrimidine nucleoside triphosphate. Reaction R05046 (folE), as in step 2 of reaction sequence 7.
(3) 2,5-Diaminopyrimidine nucleoside triphosphate <=> 2,5-Diamino-6-(5'-triphosphoryl-3',4'-trihydroxy-2'-oxopentyl)-amino-4-oxopyrimidine. Reaction R05048 (folE), as in step 3 of reaction sequence 7.
(4) 2,5-Diamino-6-(5'-triphosphoryl-3',4'-trihydroxy-2'-oxopentyl)-amino-4-oxopyrimidine <=> 7,8-Dihydroneopterin 3'-triphosphate. Reaction R04639 (folE), as in step 4 of reaction sequence 7.
(5) 7,8-Dihydroneopterin 3'-triphosphate <=> Dihydroneopterin phosphate. Reaction R04638.
(6) Dihydroneopterin phosphate <=> 7,8-Dihydroneopterin. Reaction R04621.
  Alternative to steps 5-6: 7,8-Dihydroneopterin 3'-triphosphate <=> 7,8-Dihydroneopterin. 7,8-Dihydroneopterin 3'-triphosphate + 3 H2O <=> 7,8-Dihydroneopterin + 3 Orthophosphate (R04620, EC 3.1.3.1). Catalysed by alkaline phosphatase D: PQG02_17925.
(7) 7,8-Dihydroneopterin <=> 6-(Hydroxymethyl)-7,8-dihydropterin. 7,8-Dihydroneopterin <=> Glycolaldehyde + 6-(Hydroxymethyl)-7,8-dihydropterin (R03504, EC 4.1.2.25). Catalysed by 7,8-dihydroneopterin aldolase/epimerase/oxygenase: folB (PQG02_22560).
(8) 6-(Hydroxymethyl)-7,8-dihydropterin <=> 6-Hydroxymethyl-7,8-dihydropterin diphosphate. ATP + 6-(Hydroxymethyl)-7,8-dihydropterin <=> AMP + 6-Hydroxymethyl-7,8-dihydropterin diphosphate (R03503, EC 2.7.6.3). Catalysed by 2-amino-4-hydroxy-6-hydroxymethyldihydropteridine diphosphokinase: folK (PQG02_19980).
(9) From the product of step 7: 6-(Hydroxymethyl)-7,8-dihydropterin <=> Dihydropteroate. 6-(Hydroxymethyl)-7,8-dihydropterin + 4-Aminobenzoate <=> Dihydropteroate + H2O (R03066, EC 2.5.1.15). Catalysed by dihydropteroate synthase: folP (PQG02_29830).
(10) From the product of step 8: 6-Hydroxymethyl-7,8-dihydropterin diphosphate <=> Dihydropteroate. 6-Hydroxymethyl-7,8-dihydropterin diphosphate + 4-Aminobenzoate <=> Diphosphate + Dihydropteroate (R03067, EC 2.5.1.15). Catalysed by dihydropteroate synthase: folP.
(11) Dihydropteroate <=> Dihydrofolate. Reaction R02237.
(12) Dihydrofolate <=> Tetrahydrofolate. Reaction R00936 or R00939.

Reaction sequence 26 (genes listed for only part of it):
(1) 5-Phospho-alpha-D-ribose 1-diphosphate <=> 1-(5-Phospho-D-ribosyl)-ATP. 1-(5-Phospho-D-ribosyl)-ATP + Diphosphate <=> ATP + 5-Phospho-alpha-D-ribose 1-diphosphate (R01071, EC 2.4.2.17). Catalysed by ATP phosphoribosyltransferase: hisG (PQG02_03680).
(2) 1-(5-Phospho-D-ribosyl)-ATP <=> Phosphoribosyl-AMP. 1-(5-Phospho-D-ribosyl)-ATP + H2O <=> Phosphoribosyl-AMP + Diphosphate (R04035, EC 3.6.1.31). Catalysed by phosphoribosyl-AMP cyclohydrolase / phosphoribosyl-ATP pyrophosphohydrolase: hisIE (PQG02_15490).
(3) Phosphoribosyl-AMP <=> 5-(5-Phospho-D-ribosylaminoformimino)-1-(5-phosphoribosyl)-imidazole-4-carboxamide. Phosphoribosyl-AMP + H2O <=> 5-(5-Phospho-D-ribosylaminoformimino)-1-(5-phosphoribosyl)-imidazole-4-carboxamide (R04037, EC 3.5.4.19). Catalysed by phosphoribosyl-AMP cyclohydrolase / phosphoribosyl-ATP pyrophosphohydrolase: hisIE.
(4) 5-(5-Phospho-D-ribosylaminoformimino)-1-(5-phosphoribosyl)-imidazole-4-carboxamide <=> N-(5'-Phospho-D-1'-ribulosylformimino)-5-amino-1-(5''-phospho-D-ribosyl)-4-imidazolecarboxamide (R04640, EC 5.3.1.16). Catalysed by phosphoribosylformimino-5-aminoimidazole carboxamide ribotide isomerase: hisA (PQG02_10775).
(5) N-(5'-Phospho-D-1'-ribulosylformimino)-5-amino-1-(5''-phospho-D-ribosyl)-4-imidazolecarboxamide <=> D-erythro-1-(Imidazol-4-yl)glycerol 3-phosphate. N-(5'-Phospho-D-1'-ribulosylformimino)-5-amino-1-(5''-phospho-D-ribosyl)-4-imidazolecarboxamide + L-Glutamine <=> D-erythro-1-(Imidazol-4-yl)glycerol 3-phosphate + 1-(5'-Phosphoribosyl)-5-amino-4-imidazolecarboxamide + L-Glutamate (R04558, EC 4.3.2.10). Catalysed by imidazole glycerol-phosphate synthase subunit HisF: hisF (PQG02_29735); imidazole glycerol-phosphate synthase subunit HisH: hisH (PQG02_16980).
(6) D-erythro-1-(Imidazol-4-yl)glycerol 3-phosphate <=> 3-(Imidazol-4-yl)-2-oxopropyl phosphate. D-erythro-1-(Imidazol-4-yl)glycerol 3-phosphate <=> 3-(Imidazol-4-yl)-2-oxopropyl phosphate + H2O (R03457, EC 4.2.1.19). Catalysed by imidazoleglycerol-phosphate dehydratase: hisB (PQG02_25995).
(7) 3-(Imidazol-4-yl)-2-oxopropyl phosphate <=> L-Histidinol phosphate. Reaction R03243.
(8) L-Histidinol phosphate <=> L-Histidinol. Reaction R03013.
(9) L-Histidinol <=> L-Histidinal. L-Histidinol + NAD+ <=> L-Histidinal + NADH + H+ (R03012, EC 1.1.1.23). Catalysed by histidinol dehydrogenase: hisD (PQG02_16915).
(10) L-Histidinal <=> L-Histidine. L-Histidinal + H2O + NAD+ <=> L-Histidine + NADH + H+ (R01163, EC 1.1.1.23). Catalysed by histidinol dehydrogenase: hisD.

Reaction sequence 27 (genes listed for only part of it):
(1) CO2 + D-Ribulose 1,5-bisphosphate <=> 3-Phospho-D-glycerate. Reaction R00024.
(2) 3-Phospho-D-glycerate <=> 3-Phospho-D-glyceroyl phosphate. Reaction R01512.
(3) 3-Phospho-D-glyceroyl phosphate <=> D-Glyceraldehyde 3-phosphate. Reaction R01061 (gap), as in step 2 of reaction sequence 9.
(4) D-Glyceraldehyde 3-phosphate <=> Glycerone phosphate. Reaction R01015 (tpiA), as in step 1 of reaction sequence 9.
(5) D-Glyceraldehyde 3-phosphate + Glycerone phosphate <=> D-Fructose 1,6-bisphosphate. D-Fructose 1,6-bisphosphate <=> Glycerone phosphate + D-Glyceraldehyde 3-phosphate (R01068, EC 4.1.2.13). Catalysed by fructose-bisphosphate aldolase, class II: fba (PQG02_22395).
(6) D-Fructose 1,6-bisphosphate <=> D-Fructose 6-phosphate. D-Fructose 1,6-bisphosphate + H2O <=> D-Fructose 6-phosphate + Orthophosphate (R00762, EC 3.1.3.11). Catalysed by fructose-1,6-bisphosphatase I: fbp (PQG02_15825); fructose-1,6-bisphosphatase II / sedoheptulose-1,7-bisphosphatase: glpX (PQG02_22880).
(7) D-Fructose 6-phosphate + D-Glyceraldehyde 3-phosphate <=> D-Erythrose 4-phosphate + D-Xylulose 5-phosphate. Reaction R01067.
(8) D-Erythrose 4-phosphate + Glycerone phosphate <=> Sedoheptulose 1,7-bisphosphate. Sedoheptulose 1,7-bisphosphate <=> Glycerone phosphate + D-Erythrose 4-phosphate (R01829, EC 4.1.2.13). Catalysed by fructose-bisphosphate aldolase, class II: fba.
(9) From the product of step 7: D-Erythrose 4-phosphate + D-Fructose 6-phosphate <=> Sedoheptulose 7-phosphate + D-Glyceraldehyde 3-phosphate. Reaction R08575.
(10) From the product of step 8: Sedoheptulose 1,7-bisphosphate <=> Sedoheptulose 7-phosphate. Sedoheptulose 1,7-bisphosphate + H2O <=> Sedoheptulose 7-phosphate + Orthophosphate (R01845, EC 3.1.3.11, 3.1.3.37). Catalysed by fructose-1,6-bisphosphatase II / sedoheptulose-1,7-bisphosphatase: glpX.
(11) Sedoheptulose 7-phosphate + D-Glyceraldehyde 3-phosphate <=> D-Ribose 5-phosphate + D-Xylulose 5-phosphate. Reaction R01641.
(12) D-Ribose 5-phosphate <=> D-Ribulose 5-phosphate (R01056, EC 5.3.1.6). Catalysed by ribose 5-phosphate isomerase A: rpiA (PQG02_17295).
(13) From the product of step 11: D-Xylulose 5-phosphate <=> D-Ribulose 5-phosphate. D-Ribulose 5-phosphate <=> D-Xylulose 5-phosphate (R01529, EC 5.1.3.1). Catalysed by ribulose-phosphate 3-epimerase: rpe (PQG02_02235).
(14) D-Ribulose 5-phosphate <=> D-Ribulose 1,5-bisphosphate. Reaction R01523.

Reaction sequence 28 (genes listed for only part of it):
(1) Cob(II)yrinate a,c diamide <=> Adenosyl cobyrinate a,c diamide. Reaction R12184.
(2) Adenosyl cobyrinate a,c diamide <=> Adenosyl cobyrinate hexaamide. Adenosyl cobyrinate a,c diamide + 4 L-Glutamine + 4 ATP + 4 H2O <=> Adenosyl cobyrinate hexaamide + 4 L-Glutamate + 4 Orthophosphate + 4 ADP (R05225, EC 6.3.5.10). Catalysed by adenosylcobyric acid synthase: cobQ (PQG02_08930).
(3) Adenosyl cobyrinate hexaamide <=> Adenosyl cobinamide. ATP + Adenosyl cobyrinate hexaamide + (R)-1-Aminopropan-2-ol <=> ADP + Orthophosphate + Adenosyl cobinamide (R07302, EC 6.3.1.10). Catalysed by adenosylcobinamide-phosphate synthase: cbiB (PQG02_12585).
(4) Adenosyl cobinamide <=> Adenosyl cobinamide phosphate. Adenosyl cobinamide + ATP <=> Adenosyl cobinamide phosphate + ADP (R05221, EC 2.7.1.156). Catalysed by adenosylcobinamide kinase / adenosylcobinamide-phosphate guanylyltransferase: cobU (PQG02_22210). Alternatively: Adenosyl cobinamide + GTP <=> Adenosyl cobinamide phosphate + GDP (R06558, EC 2.7.1.156). Catalysed by adenosylcobinamide kinase / adenosylcobinamide-phosphate guanylyltransferase: cobU.
  Alternative to steps 3-4: Adenosyl cobyrinate hexaamide <=> Adenosyl cobinamide phosphate. Adenosyl cobyrinate hexaamide + D-1-Aminopropan-2-ol O-phosphate + ATP <=> Adenosyl cobinamide phosphate + ADP + Orthophosphate (R06529, EC 6.3.1.10). Catalysed by adenosylcobinamide-phosphate synthase: cbiB.
(5) Adenosyl cobinamide phosphate <=> Adenosine-GDP-cobinamide. Adenosyl cobinamide phosphate + GTP <=> Adenosine-GDP-cobinamide + Diphosphate (R05222, EC 2.7.7.62). Catalysed by adenosylcobinamide kinase / adenosylcobinamide-phosphate guanylyltransferase: cobU.
(6) New starting compound: Dimethylbenzimidazole <=> N1-(5-Phospho-alpha-D-ribosyl)-5,6-dimethylbenzimidazole. Reaction R04148.
(7) N1-(5-Phospho-alpha-D-ribosyl)-5,6-dimethylbenzimidazole <=> alpha-Ribazole. Reaction R04594.
(8) Adenosine-GDP-cobinamide + alpha-Ribazole <=> Cobamide coenzyme. Cobamide coenzyme + GMP <=> Adenosine-GDP-cobinamide + alpha-Ribazole (R05223, EC 2.7.8.26). Catalysed by adenosylcobinamide-GDP ribazoletransferase: cobS (PQG02_18570).

Reaction sequence 29 (genes listed for only part of it):
(1) Malonyl-[acyl-carrier protein] <=> Malonyl-[acp] methyl ester. Reaction R09543.
(2) Malonyl-[acp] methyl ester <=> 3-Ketoglutaryl-[acp] methyl ester. Reaction R10115.
(3) 3-Ketoglutaryl-[acp] methyl ester <=> 3-Hydroxyglutaryl-[acp] methyl ester. 3-Ketoglutaryl-[acp] methyl ester + NADPH + H+ <=> 3-Hydroxyglutaryl-[acp] methyl ester + NADP+ (R10116, EC 1.1.1.100). Catalysed by 3-oxoacyl-[acyl-carrier protein] reductase: PQG02_19550, PQG02_34950.
(4) 3-Hydroxyglutaryl-[acp] methyl ester <=> Enoylglutaryl-[acp] methyl ester. 3-Hydroxyglutaryl-[acp] methyl ester <=> Enoylglutaryl-[acp] methyl ester + H2O (R10117, EC 4.2.1.59). Catalysed by 3-hydroxyacyl-[acyl-carrier-protein] dehydratase: fabZ.
(5) Enoylglutaryl-[acp] methyl ester <=> Glutaryl-[acp] methyl ester. Enoylglutaryl-[acp] methyl ester + NADPH + H+ <=> Glutaryl-[acp] methyl ester + NADP+ (R10118, EC 1.3.1.10). Catalysed by enoyl-[acyl-carrier protein] reductase I: fabI.
(6) Glutaryl-[acp] methyl ester <=> 3-Ketopimeloyl-[acp] methyl ester. Reaction R10119.
(7) 3-Ketopimeloyl-[acp] methyl ester <=> 3-Hydroxypimeloyl-[acp] methyl ester. 3-Ketopimeloyl-[acp] methyl ester + NADPH + H+ <=> 3-Hydroxypimeloyl-[acp] methyl ester + NADP+ (R10120, EC 1.1.1.100). Catalysed by 3-oxoacyl-[acyl-carrier protein] reductase: PQG02_19550, PQG02_34950.
(8) 3-Hydroxypimeloyl-[acp] methyl ester <=> Enoylpimeloyl-[acp] methyl ester. 3-Hydroxypimeloyl-[acp] methyl ester <=> Enoylpimeloyl-[acp] methyl ester + H2O (R10121, EC 4.2.1.59). Catalysed by 3-hydroxyacyl-[acyl-carrier-protein] dehydratase: fabZ.
(9) Enoylpimeloyl-[acp] methyl ester <=> Pimeloyl-[acyl-carrier protein] methyl ester. Enoylpimeloyl-[acp] methyl ester + NADPH + H+ <=> Pimeloyl-[acyl-carrier protein] methyl ester + NADP+ (R10122, EC 1.3.1.10). Catalysed by enoyl-[acyl-carrier protein] reductase I: fabI.
(10) Pimeloyl-[acyl-carrier protein] methyl ester <=> Pimeloyl-[acyl-carrier protein]. Reaction R09725.

Reaction sequence 30 (genes listed for only part of it):
(1) AMP <=> IMP. Reaction R00181.
(2) IMP <=> Inosine. IMP + H2O <=> Inosine + Orthophosphate (R01126, EC 3.1.3.5). Catalysed by 5'/3'-nucleotidase: surE (PQG02_28730), surE (PQG02_30530).
(3) From the substrate of step 1: AMP <=> Adenosine. AMP + H2O <=> Adenosine + Orthophosphate (R00183, EC 3.1.3.5). Catalysed by 5'/3'-nucleotidase: surE.
(4) Adenosine <=> Inosine. Adenosine + H2O <=> Inosine + Ammonia (R01560, EC 3.5.4.4). Catalysed by purine-nucleoside/S-methyl-5'-thioadenosine phosphorylase / adenosine deaminase: pgeF (PQG02_10800).
(5) Inosine <=> Hypoxanthine. Inosine + Orthophosphate <=> Hypoxanthine + alpha-D-Ribose 1-phosphate (R01863, EC 2.4.2.1). Catalysed by purine-nucleoside/S-methyl-5'-thioadenosine phosphorylase / adenosine deaminase: pgeF.
(6) Hypoxanthine <=> Xanthine. Hypoxanthine + NAD+ + H2O <=> Xanthine + NADH + H+ (R01768, EC 1.17.1.4). Catalysed by xanthine dehydrogenase YagT iron-sulfur-binding subunit: PQG02_36950.
(7) Xanthine <=> Urate. Xanthine + NAD+ + H2O <=> Urate + NADH + H+ (R02103, EC 1.17.1.4). Catalysed by xanthine dehydrogenase YagT iron-sulfur-binding subunit: PQG02_36950.

Reaction sequence 31 (genes listed for only part of it):
(1) beta-D-Glucose 6-phosphate <=> D-Glucono-1,5-lactone 6-phosphate. beta-D-Glucose 6-phosphate + NADP+ <=> D-Glucono-1,5-lactone 6-phosphate + NADPH + H+ (R02736, EC 1.1.1.363, 1.1.1.49). Catalysed by glucose-6-phosphate 1-dehydrogenase: zwf (PQG02_15835), zwf (PQG02_33940). Alternatively: beta-D-Glucose 6-phosphate + NAD+ <=> D-Glucono-1,5-lactone 6-phosphate + NADH + H+ (R10907, EC 1.1.1.363). Catalysed by glucose-6-phosphate 1-dehydrogenase: zwf.
(2) D-Glucono-1,5-lactone 6-phosphate <=> 6-Phospho-D-gluconate. D-Glucono-1,5-lactone 6-phosphate + H2O <=> 6-Phospho-D-gluconate (R02035, EC 3.1.1.31). Catalysed by 6-phosphogluconolactonase: pgl (PQG02_24920).
(3) 6-Phospho-D-gluconate <=> D-Ribulose 5-phosphate. Reaction R01528 or R10221.
(4) D-Ribulose 5-phosphate <=> D-Xylulose 5-phosphate. Reaction R01529 (rpe), as in step 13 of reaction sequence 27.
(5) From the product of step 3: D-Ribulose 5-phosphate <=> D-Ribose 5-phosphate. Reaction R01056 (rpiA), as in step 12 of reaction sequence 27.
(6) D-Ribose 5-phosphate + D-Xylulose 5-phosphate <=> Sedoheptulose 7-phosphate + D-Glyceraldehyde 3-phosphate. Reaction R01641.
(7) Sedoheptulose 7-phosphate + D-Glyceraldehyde 3-phosphate <=> D-Erythrose 4-phosphate + D-Fructose 6-phosphate. Reaction R08575.
(8) D-Erythrose 4-phosphate + D-Xylulose 5-phosphate <=> D-Fructose 6-phosphate + D-Glyceraldehyde 3-phosphate. Reaction R01067.
(9) D-Fructose 6-phosphate <=> alpha-D-Glucose 6-phosphate. Reaction R13199.
(10) alpha-D-Glucose 6-phosphate <=> beta-D-Glucose 6-phosphate. Reaction R02739.

Reaction sequence 32 (genes listed for only part of it):
(1) Phosphoenolpyruvate + D-Erythrose 4-phosphate <=> 2-Dehydro-3-deoxy-D-arabino-heptonate 7-phosphate. Phosphoenolpyruvate + D-Erythrose 4-phosphate + H2O <=> 2-Dehydro-3-deoxy-D-arabino-heptonate 7-phosphate + Orthophosphate (R01826, EC 2.5.1.54). Catalysed by 3-deoxy-7-phosphoheptulonate synthase: aroF (PQG02_13780), aroF (PQG02_20595), aroF (PQG02_23985).
(2) 2-Dehydro-3-deoxy-D-arabino-heptonate 7-phosphate <=> 3-Dehydroquinate. Reaction R03083.
(3) 3-Dehydroquinate <=> 3-Dehydroshikimate. 3-Dehydroquinate <=> 3-Dehydroshikimate + H2O (R03084, EC 4.2.1.10). Catalysed by 3-dehydroquinate dehydratase II: aroQ (PQG02_06750).
(4) 3-Dehydroshikimate <=> Shikimate. Reaction R02413.
(5) Shikimate <=> Shikimate 3-phosphate. Reaction R02412.
(6) Shikimate 3-phosphate <=> 5-O-(1-Carboxyvinyl)-3-phosphoshikimate. Phosphoenolpyruvate + Shikimate 3-phosphate <=> Orthophosphate + 5-O-(1-Carboxyvinyl)-3-phosphoshikimate (R03460, EC 2.5.1.19). Catalysed by 3-phosphoshikimate 1-carboxyvinyltransferase: aroA (PQG02_17915).
(7) 5-O-(1-Carboxyvinyl)-3-phosphoshikimate <=> Chorismate. 5-O-(1-Carboxyvinyl)-3-phosphoshikimate <=> Chorismate + Orthophosphate (R01714, EC 4.2.3.5). Catalysed by chorismate synthase: aroC (PQG02_24485).

Reaction sequence 33 (genes listed for only part of it):
(1) IMP <=> Xanthosine 5'-phosphate. Reaction R01130.
(2) Xanthosine 5'-phosphate <=> GMP. ATP + Xanthosine 5'-phosphate + Ammonia <=> AMP + Diphosphate + GMP (R01230, EC 6.3.5.2). Catalysed by GMP synthase (glutamine-hydrolysing): guaA (PQG02_04490). Alternatively: ATP + Xanthosine 5'-phosphate + L-Glutamine + H2O <=> AMP + Diphosphate + GMP + L-Glutamate (R01231, EC 6.3.5.2). Catalysed by GMP synthase (glutamine-hydrolysing): guaA.
(3) GMP <=> GDP. ATP + GMP <=> ADP + GDP (R00332, EC 2.7.4.8). Catalysed by guanylate kinase: gmk (PQG02_23155).
(4) GDP <=> GTP. ATP + GDP <=> ADP + GTP (R00330, EC 2.7.4.6). Catalysed by nucleoside-diphosphate kinase: ndk.

Reaction sequence 34 (genes listed for only part of it):
(1) ADP <=> dADP. Reaction R02017.
(2) dADP <=> dATP. ATP + dADP <=> ADP + dATP (R01137, EC 2.7.4.6). Catalysed by nucleoside-diphosphate kinase: ndk.
(3) New starting compound: GDP <=> dGDP. Reaction R02019.
(4) dGDP <=> dGTP. ATP + dGDP <=> ADP + dGTP (R01857, EC 2.7.4.6). Catalysed by nucleoside-diphosphate kinase: ndk.
(5) New starting compound: CDP <=> dCDP. Reaction R02024.
(6) dCDP <=> dCTP. ATP + dCDP <=> ADP + dCTP (R02326, EC 2.7.4.6). Catalysed by nucleoside-diphosphate kinase: ndk.
(7) New starting compound: UDP <=> dUDP. Reaction R02018.
(8) dUDP <=> dUTP. ATP + dUDP <=> ADP + dUTP (R02331, EC 2.7.4.6). Catalysed by nucleoside-diphosphate kinase: ndk.

Reaction sequence 35 (genes listed for only part of it):
(1) L-Aspartate <=> Iminoaspartate. L-Aspartate + Oxygen <=> Iminoaspartate + Hydrogen peroxide (R00481, EC 1.4.3.16). Catalysed by L-aspartate oxidase: nadB (PQG02_14815).
(2) Iminoaspartate <=> Quinolinate. Quinolinate + 2 H2O + Orthophosphate <=> Iminoaspartate + Glycerone phosphate (R04292, EC 2.5.1.72). Catalysed by quinolinate synthase: nadA (PQG02_02570).
(3) Quinolinate <=> Nicotinate D-ribonucleotide. Nicotinate D-ribonucleotide + Diphosphate + CO2 <=> Quinolinate + 5-Phospho-alpha-D-ribose 1-diphosphate (R03348, EC 2.4.2.19). Catalysed by nicotinate-nucleotide pyrophosphorylase (carboxylating): nadC (PQG02_29445).
(4) Nicotinate D-ribonucleotide <=> Deamino-NAD+. Reaction R03005.
(5) Deamino-NAD+ <=> NAD+. ATP + Deamino-NAD+ + L-Glutamine + H2O <=> AMP + Diphosphate + NAD+ + L-Glutamate (R00257, EC 6.3.5.1). Catalysed by NAD+ synthase (glutamine-hydrolysing): PQG02_13450.

Reaction sequence 36 (genes listed for only part of it):
(1) Pimeloyl-[acyl-carrier protein] <=> 8-Amino-7-oxononanoate. Pimeloyl-[acyl-carrier protein] + L-Alanine <=> 8-Amino-7-oxononanoate + Acyl-carrier protein + CO2 (R10124, EC 2.3.1.47). Catalysed by 8-amino-7-oxononanoate synthase: bioF (PQG02_14470).
(2) New starting compound: Pimeloyl-CoA <=> 8-Amino-7-oxononanoate. Pimeloyl-CoA + L-Alanine <=> 8-Amino-7-oxononanoate + CoA + CO2 (R03210, EC 2.3.1.47). Catalysed by 8-amino-7-oxononanoate synthase: bioF.
(3) 8-Amino-7-oxononanoate <=> 7,8-Diaminononanoate. Reaction R03231.
(4) 7,8-Diaminononanoate <=> Dethiobiotin. ATP + 7,8-Diaminononanoate + CO2 <=> ADP + Orthophosphate + Dethiobiotin (R03182, EC 6.3.3.3). Catalysed by dethiobiotin synthetase: bioD (PQG02_24330).
(5) Dethiobiotin <=> Biotin. Dethiobiotin + Sulfur donor + 2 S-Adenosyl-L-methionine + 2 e- + 2 H+ <=> Biotin + 2 L-Methionine + 2 5'-Deoxyadenosine (R01078, EC 2.8.1.6). Catalysed by biotin synthase: bioB (PQG02_29255).

Reaction sequence 37 (genes listed for only part of it):
(1) L-Methionine <=> S-Adenosyl-L-methionine. Orthophosphate + Diphosphate + S-Adenosyl-L-methionine <=> ATP + L-Methionine + H2O (R00177, EC 2.5.1.6). Catalysed by S-adenosylmethionine synthetase: metK (PQG02_30005).
(2) S-Adenosyl-L-methionine <=> S-Adenosyl-L-homocysteine. S-Adenosyl-L-methionine + DNA cytosine <=> S-Adenosyl-L-homocysteine + 5-Methylcytosine in DNA (R04858, EC 2.1.1.37). Catalysed by DNA (cytosine-5)-methyltransferase 1: PQG02_10470.
(3) S-Adenosyl-L-homocysteine <=> L-Homocysteine. S-Adenosyl-L-homocysteine + H2O <=> Adenosine + L-Homocysteine (R00192, EC 3.13.2.1). Catalysed by adenosylhomocysteinase: ahcY (PQG02_13885).
(4) L-Serine + L-Homocysteine <=> L-Cystathionine. Reaction R01290.

Reaction sequence 38 (genes listed for only part of it):
(1) UMP <=> UDP. ATP + UMP <=> ADP + UDP (R00158, EC 2.7.4.22). Catalysed by uridylate kinase: pyrH (PQG02_03750).
(2) UDP <=> UTP. ATP + UDP <=> ADP + UTP (R00156, EC 2.7.4.6). Catalysed by nucleoside-diphosphate kinase: ndk.
(3) UTP <=> CTP. Reaction R00571 or R00573.
(4) CTP <=> CDP. ATP + CDP <=> ADP + CTP (R00570, EC 2.7.4.6). Catalysed by nucleoside-diphosphate kinase: ndk.

Reaction sequence 39 (genes listed for only part of it):
(1) L-Aspartate <=> 4-Phospho-L-aspartate. Reaction R00480 (PQG02_29100), as in step 1 of reaction sequence 8.
(2) 4-Phospho-L-aspartate <=> L-Aspartate 4-semialdehyde. Reaction R02291.
(3) L-Aspartate 4-semialdehyde <=> L-Homoserine. Reaction R01773 or R01775.
(4) L-Homoserine <=> O-Phospho-L-homoserine. ATP + L-Homoserine <=> ADP + O-Phospho-L-homoserine (R01771, EC 2.7.1.39). Catalysed by homoserine kinase: thrB (PQG02_17560).
(5) O-Phospho-L-homoserine <=> L-Threonine. O-Phospho-L-homoserine + H2O <=> L-Threonine + Orthophosphate (R01466, EC 4.2.3.1). Catalysed by threonine synthase: thrC (PQG02_06235), thrC (PQG02_06260).

This pathway is Metabolic pathways - Nostoc sp. UHCC 0926.
KEGG pathway nosq01100
